Metabolic pathways - Acinetobacter baumannii MDR-TJ (part 7 of 8)
KEGG pathway abr01100
Organism: Acinetobacter baumannii MDR-TJ (Prokaryotes > Bacteria > other Gammaproteobacteria > Acinetobacter)
Derived from the reference map by orthology, which does not show that the pathway is active here.

## Further reactions
Dimethylallyl diphosphate <=> tRNA containing 6-isopentenyladenosine. Dimethylallyl diphosphate + tRNA adenine <=> Diphosphate + tRNA containing 6-isopentenyladenosine (R01122, EC 2.5.1.75). Catalysed by tRNA dimethylallyltransferase: ABTJ_01429.
3-Methyl-2-oxobutanoic acid <=> L-Valine. L-Valine + Pyruvate <=> 3-Methyl-2-oxobutanoic acid + L-Alanine (R01215, EC 2.6.1.66). Catalysed by alanine-synthesizing transaminase: ABTJ_02203.
D-Fructose 1-phosphate <=> Glycerone phosphate. D-Fructose 1-phosphate <=> Glycerone phosphate + D-Glyceraldehyde (R02568, EC 4.1.2.13). Catalysed by fructose-bisphosphate aldolase, class II: ABTJ_02116.
D-Fructose 1-phosphate <=> D-Fructose 1,6-bisphosphate. ATP + D-Fructose 1-phosphate <=> ADP + D-Fructose 1,6-bisphosphate (R13203, EC 2.7.1.56). Catalysed by 1-phosphofructokinase: ABTJ_01648.
D-Fructose <=> D-Fructose 1-phosphate. Protein N(pi)-phospho-L-histidine + D-Fructose <=> Protein histidine + D-Fructose 1-phosphate (R03232, EC 2.7.1.202). Catalysed by fructose PTS system EIIBC or EIIC component: ABTJ_01647.
alpha-D-Glucose <=> beta-D-Glucose (R01602, EC 5.1.3.3). Catalysed by aldose 1-epimerase: ABTJ_02846.
CTP <=> CMP. CTP + H2O <=> CMP + Diphosphate (R00515, EC 3.6.1.9, 3.6.1.-). Catalysed by nucleoside triphosphate diphosphatase: ABTJ_03200; nucleoside triphosphate pyrophosphatase: ABTJ_00684.
CMP <=> Cytidine. CMP + H2O <=> Cytidine + Orthophosphate (R00511, EC 3.1.3.5). Catalysed by 5'-nucleotidase: ABTJ_01913; 5'/3'-nucleotidase: ABTJ_01075.
Cytidine <=> Cytosine. Cytidine + Orthophosphate <=> Cytosine + alpha-D-Ribose 1-phosphate (R02296, EC 2.4.2.2). Catalysed by purine/pyrimidine-nucleoside phosphorylase: ABTJ_03451.
CDP <=> CMP. ATP + CMP <=> ADP + CDP (R00512, EC 2.7.4.25). Catalysed by CMP/dCMP kinase: ABTJ_02089.
dCTP <=> dUTP. dCTP + H2O <=> dUTP + Ammonia (R02325, EC 3.5.4.13). Catalysed by dCTP deaminase: ABTJ_03029.
dUDP <=> dUMP. ATP + dUMP <=> ADP + dUDP (R02098, EC 2.7.4.9). Catalysed by dTMP kinase: ABTJ_00910.
Cadaverine <=> 5-Aminopentanal. Cadaverine + H2O + Oxygen <=> 5-Aminopentanal + Ammonia + Hydrogen peroxide (R06740, EC 1.4.3.21). Catalysed by primary-amine oxidase: ABTJ_01742.
L-Serine <=> D-Serine (R00589, EC 5.1.1.10). Catalysed by amino-acid racemase: ABTJ_01319.
D-Serine <=> Pyruvate. D-Serine <=> Pyruvate + Ammonia (R00221, EC 4.3.1.18). Catalysed by D-serine dehydratase: ABTJ_02837.
L-Serine <=> Dehydroalanine. L-Serine <=> Dehydroalanine + H2O (R00590, EC 4.3.1.17). Catalysed by L-serine dehydratase: ABTJ_02373.
L-Serine <=> 5,10-Methylenetetrahydromethanopterin. L-Serine + 5,6,7,8-Tetrahydromethanopterin <=> 5,10-Methylenetetrahydromethanopterin + Glycine + H2O (R09099, EC 2.1.2.1). Catalysed by glycine hydroxymethyltransferase: ABTJ_01211.
D-Glycerate <=> 2-Hydroxy-3-oxopropanoate. D-Glycerate + NAD+ <=> 2-Hydroxy-3-oxopropanoate + NADH + H+ (R01745, EC 1.1.1.60). Catalysed by 2-hydroxy-3-oxopropionate reductase: ABTJ_01826.
D-Glycerate <=> 2-Hydroxy-3-oxopropanoate. D-Glycerate + NADP+ <=> 2-Hydroxy-3-oxopropanoate + NADPH + H+ (R01747, EC 1.1.1.60). Catalysed by 2-hydroxy-3-oxopropionate reductase: ABTJ_01826.
N-Acetyl-D-glucosamine <=> N-Acetyl-alpha-D-glucosamine 1-phosphate. N-Acetyl-D-glucosamine + ATP <=> N-Acetyl-alpha-D-glucosamine 1-phosphate + ADP (R08968, EC 2.7.1.162, 2.7.1.-). Catalysed by N-acetylmuramate 1-kinase: ABTJ_02113.
Chitobiose <=> N-Acetyl-D-glucosamine. Chitobiose + H2O <=> 2 N-Acetyl-D-glucosamine (R00022, EC 3.2.1.52). Catalysed by beta-N-acetylhexosaminidase: ABTJ_03282.
Uroporphyrinogen I <=> Coproporphyrinogen I. Uroporphyrinogen I <=> Coproporphyrinogen I + 4 CO2 (R04972, EC 4.1.1.37). Catalysed by uroporphyrinogen decarboxylase: ABTJ_01145, ABTJ_03697.
Heme <=> Heme O. Heme + H2O + trans,trans-Farnesyl diphosphate <=> Heme O + Diphosphate (R07411, EC 2.5.1.141). Catalysed by heme o synthase: ABTJ_01371.
Hydroxyproline <=> L-1-Pyrroline-3-hydroxy-5-carboxylate. Hydroxyproline + NAD+ <=> L-1-Pyrroline-3-hydroxy-5-carboxylate + NADH + H+ (R03291, EC 1.5.1.2). Catalysed by pyrroline-5-carboxylate reductase: ABTJ_02493, ABTJ_03171.
Hydroxyproline <=> L-1-Pyrroline-3-hydroxy-5-carboxylate. Hydroxyproline + NADP+ <=> L-1-Pyrroline-3-hydroxy-5-carboxylate + NADPH + H+ (R03293, EC 1.5.1.2). Catalysed by pyrroline-5-carboxylate reductase: ABTJ_02493, ABTJ_03171.
alpha-D-Ribose 1-phosphate <=> D-Ribose 5-phosphate (R01057, EC 5.4.2.2). Catalysed by phosphomannomutase / phosphoglucomutase: ABTJ_02925.
UMP <=> UTP. UTP + H2O <=> UMP + Diphosphate (R00662, EC 3.6.1.9, 3.6.1.-). Catalysed by nucleoside triphosphate diphosphatase: ABTJ_03200; nucleoside triphosphate pyrophosphatase: ABTJ_00684.
UMP <=> Uridine. UMP + H2O <=> Uridine + Orthophosphate (R00963, EC 3.1.3.5). Catalysed by 5'-nucleotidase: ABTJ_01913; 5'/3'-nucleotidase: ABTJ_01075.
UMP <=> Uracil. UMP + Diphosphate <=> Uracil + 5-Phospho-alpha-D-ribose 1-diphosphate (R00966, EC 2.4.2.9). Catalysed by uracil phosphoribosyltransferase: ABTJ_03050.
Thiamin diphosphate <=> Thiamin monophosphate. Thiamin diphosphate + H2O <=> Thiamin monophosphate + Orthophosphate (R00615, EC 3.6.1.-). Catalysed by ribosome biogenesis GTPase / thiamine phosphate phosphatase: ABTJ_03245.
Thiamin diphosphate <=> Thiamin triphosphate. Thiamin diphosphate + ADP <=> Thiamin triphosphate + AMP (R11319, EC 2.7.4.3). Catalysed by adenylate kinase: ABTJ_02788.
1-Phosphatidyl-D-myo-inositol <=> Inositol 1-phosphate. 1-Phosphatidyl-D-myo-inositol + H2O <=> Inositol 1-phosphate + 1,2-Diacyl-sn-glycerol (R03332, EC 3.1.4.3). Catalysed by phospholipase C: ABTJ_01495, ABTJ_03771.
Inositol 1-phosphate <=> myo-Inositol. Inositol 1-phosphate + H2O <=> myo-Inositol + Orthophosphate (R01185, EC 3.1.3.25). Catalysed by myo-inositol-1(or 4)-monophosphatase: ABTJ_00386.
Menaquinone <=> Menaquinol. Menaquinone + H+ + NADH <=> Menaquinol + NAD+ (R02964, EC 1.6.5.2). Catalysed by NAD(P)H dehydrogenase (quinone): ABTJ_00691; NAD(P)H dehydrogenase (quinone): ABTJ_00462, ABTJ_00739, ABTJ_02970.
4-Hydroxybenzoate <=> 3,4-Dihydroxybenzoate. 4-Hydroxybenzoate + Oxygen + NADPH + H+ <=> 3,4-Dihydroxybenzoate + NADP+ + H2O (R01298, EC 1.14.13.2). Catalysed by p-hydroxybenzoate 3-monooxygenase: ABTJ_02336.
2-Polyprenyl-6-methoxyphenol <=> 2-Polyprenyl-6-methoxy-1,4-benzoquinone. 2-Polyprenyl-6-methoxyphenol + Oxygen <=> 2-Polyprenyl-6-methoxy-1,4-benzoquinone + H2O (R08773, EC 1.14.13.-). Catalysed by 2-octaprenyl-6-methoxyphenol hydroxylase: ABTJ_02641.
2-Polyprenyl-6-methoxy-1,4-benzoquinone <=> 2-Polyprenyl-3-methyl-6-methoxy-1,4-benzoquinone. 2-Polyprenyl-6-methoxy-1,4-benzoquinone + S-Adenosyl-L-methionine <=> 2-Polyprenyl-3-methyl-6-methoxy-1,4-benzoquinone + S-Adenosyl-L-homocysteine (R08774). Catalysed by demethylmenaquinone methyltransferase / 2-methoxy-6-polyprenyl-1,4-benzoquinol methylase: ABTJ_03423.
2-Polyprenyl-3-methyl-6-methoxy-1,4-benzoquinone <=> 2-Polyprenyl-3-methyl-5-hydroxy-6-methoxy-1,4-benzoquinone. 2-Polyprenyl-3-methyl-6-methoxy-1,4-benzoquinone + Reduced acceptor + Oxygen <=> 2-Polyprenyl-3-methyl-5-hydroxy-6-methoxy-1,4-benzoquinone + Acceptor + H2O (R08775, EC 1.14.13.-). Catalysed by 3-demethoxyubiquinol 3-hydroxylase: ABTJ_01409.
Links Ubiquinol and Ubiquinone. 2 Ubiquinol + Oxygen + 4 H+ <=> 2 Ubiquinone + 2 H2O + 4 H+ (R11325, EC 7.1.1.7). Catalysed by cytochrome bd ubiquinol oxidase subunit I: ABTJ_01672, ABTJ_02238; cytochrome bd ubiquinol oxidase subunit II: ABTJ_01671, ABTJ_02239.
Links Ubiquinol and Ubiquinone. 2 Ubiquinol + Oxygen + 8 H+ <=> 2 Ubiquinone + 2 H2O + 8 H+ (R11335, EC 7.1.1.3). Catalysed by cytochrome o ubiquinol oxidase subunit II: ABTJ_01375; cytochrome o ubiquinol oxidase subunit I: ABTJ_01374.
meso-2,6-Diaminoheptanedioate <=> UDP-N-acetylmuramoyl-L-alanyl-gamma-D-glutamyl-meso-2,6-diaminopimelate. ATP + UDP-N-acetylmuramoyl-L-alanyl-D-glutamate + meso-2,6-Diaminoheptanedioate <=> ADP + Orthophosphate + UDP-N-acetylmuramoyl-L-alanyl-gamma-D-glutamyl-meso-2,6-diaminopimelate (R02788, EC 6.3.2.13). Catalysed by UDP-N-acetylmuramoyl-L-alanyl-D-glutamate--2,6-diaminopimelate ligase: ABTJ_00292.
UDP-N-acetylmuramoyl-L-alanyl-gamma-D-glutamyl-meso-2,6-diaminopimelate <=> UDP-N-acetylmuramoyl-L-alanyl-D-glutamyl-6-carboxy-L-lysyl-D-alanyl-D-alanine. ATP + UDP-N-acetylmuramoyl-L-alanyl-gamma-D-glutamyl-meso-2,6-diaminopimelate + D-Alanyl-D-alanine <=> ADP + Orthophosphate + UDP-N-acetylmuramoyl-L-alanyl-D-glutamyl-6-carboxy-L-lysyl-D-alanyl-D-alanine (R04617, EC 6.3.2.10). Catalysed by UDP-N-acetylmuramoyl-tripeptide--D-alanyl-D-alanine ligase: ABTJ_00293.
UDP-N-acetylmuramoyl-L-alanyl-D-glutamyl-6-carboxy-L-lysyl-D-alanyl-D-alanine <=> Undecaprenyl-diphospho-N-acetylmuramoyl-L-alanyl-D-glutamyl-meso-2,6-diaminopimeloyl-D-alanyl-D-alanine. UDP-N-acetylmuramoyl-L-alanyl-D-glutamyl-6-carboxy-L-lysyl-D-alanyl-D-alanine + di-trans,poly-cis-Undecaprenyl phosphate <=> UMP + Undecaprenyl-diphospho-N-acetylmuramoyl-L-alanyl-D-glutamyl-meso-2,6-diaminopimeloyl-D-alanyl-D-alanine (R05630, EC 2.7.8.13). Catalysed by phospho-N-acetylmuramoyl-pentapeptide-transferase: ABTJ_00294.
Undecaprenyl-diphospho-N-acetylmuramoyl-L-alanyl-D-glutamyl-meso-2,6-diaminopimeloyl-D-alanyl-D-alanine <=> Undecaprenyl-diphospho-N-acetylmuramoyl-(N-acetylglucosamine)-L-alanyl-D-glutamyl-meso-2,6-diaminopimeloyl-D-alanyl-D-alanine. Undecaprenyl-diphospho-N-acetylmuramoyl-L-alanyl-D-glutamyl-meso-2,6-diaminopimeloyl-D-alanyl-D-alanine + UDP-N-acetyl-alpha-D-glucosamine <=> Undecaprenyl-diphospho-N-acetylmuramoyl-(N-acetylglucosamine)-L-alanyl-D-glutamyl-meso-2,6-diaminopimeloyl-D-alanyl-D-alanine + UDP (R05032, EC 2.4.1.227). Catalysed by UDP-N-acetylglucosamine--N-acetylmuramyl-(pentapeptide) pyrophosphoryl-undecaprenol N-acetylglucosamine transferase: ABTJ_00144.
UDP-glucose <=> D-Glucose 1-phosphate. UDP-glucose + H2O <=> UMP + D-Glucose 1-phosphate (R00287, EC 3.6.1.9). Catalysed by nucleoside triphosphate diphosphatase: ABTJ_03200.
UDP-glucose <=> alpha,alpha'-Trehalose 6-phosphate. UDP-glucose + alpha-D-Glucose 6-phosphate <=> UDP + alpha,alpha'-Trehalose 6-phosphate (R02737, EC 2.4.1.15). Catalysed by trehalose 6-phosphate synthase: ABTJ_03010.
alpha,alpha'-Trehalose 6-phosphate <=> alpha,alpha-Trehalose. alpha,alpha'-Trehalose 6-phosphate + H2O <=> alpha,alpha-Trehalose + Orthophosphate (R02778, EC 3.1.3.12). Catalysed by trehalose 6-phosphate phosphatase: ABTJ_03009.
D-Glucuronolactone <=> D-Glucarate. D-Glucuronolactone + NAD+ + 2 H2O <=> D-Glucarate + NADH + H+ (R02957, EC 1.2.1.3). Catalysed by aldehyde dehydrogenase (NAD+): ABTJ_01104.
L-Arabinonate <=> 2-Dehydro-3-deoxy-L-arabinonate. L-Arabinonate <=> 2-Dehydro-3-deoxy-L-arabinonate + H2O (R02522, EC 4.2.1.25). Catalysed by L-arabonate dehydrase: ABTJ_01756.
O-Succinyl-L-homoserine <=> L-Homocysteine. O-Succinyl-L-homoserine + Hydrogen sulfide <=> L-Homocysteine + Succinate (R01288, EC 2.5.1.-). Catalysed by O-succinylhomoserine sulfhydrylase: ABTJ_01992.
Toluate <=> cis-1,2-Dihydroxy-4-methylcyclohexa-3,5-diene-1-carboxylate. Toluate + Oxygen + NADPH + H+ <=> cis-1,2-Dihydroxy-4-methylcyclohexa-3,5-diene-1-carboxylate + NADP+ (R05291, EC 1.14.12.-). Catalysed by benzoate/toluate 1,2-dioxygenase subunit alpha: ABTJ_02514; benzoate/toluate 1,2-dioxygenase subunit beta: ABTJ_02515; benzoate/toluate 1,2-dioxygenase reductase component: ABTJ_02516.
cis-1,2-Dihydroxy-4-methylcyclohexa-3,5-diene-1-carboxylate <=> 4-Methylcatechol. cis-1,2-Dihydroxy-4-methylcyclohexa-3,5-diene-1-carboxylate + NADP+ <=> 4-Methylcatechol + CO2 + NADPH + H+ (R05293, EC 1.3.1.67). Catalysed by dihydroxycyclohexadiene carboxylate dehydrogenase: ABTJ_02517.
Indole-3-acetaldehyde <=> Indole-3-acetate. Indole-3-acetaldehyde + NAD+ + H2O <=> Indole-3-acetate + NADH + H+ (R02678, EC 1.2.1.3). Catalysed by aldehyde dehydrogenase (NAD+): ABTJ_01104.
(Indol-3-yl)acetamide <=> Indole-3-acetate. (Indol-3-yl)acetamide + H2O <=> Indole-3-acetate + Ammonia (R03096, EC 3.5.1.4, 3.5.1.-). Catalysed by amidase: ABTJ_01732; indoleacetamide hydrolase: ABTJ_01854.
Phenylacetyl-CoA <=> Phenylacetic acid. Phenylacetyl-CoA + H2O <=> Phenylacetic acid + CoA (R09840, EC 3.1.2.-). Catalysed by acyl-CoA thioesterase: ABTJ_02359.
3-Oxoadipyl-CoA <=> 3-Oxoadipate. Succinyl-CoA + 3-Oxoadipate <=> Succinate + 3-Oxoadipyl-CoA (R02990, EC 2.8.3.6). Catalysed by 3-oxoadipate CoA-transferase, alpha subunit: ABTJ_01706, ABTJ_01749, ABTJ_02314; 3-oxoadipate CoA-transferase, beta subunit: ABTJ_01707, ABTJ_01748, ABTJ_02313.
3,4-Dihydroxyphenylacetaldehyde <=> 3,4-Dihydroxyphenylacetate. 3,4-Dihydroxyphenylacetaldehyde + NAD+ + H2O <=> 3,4-Dihydroxyphenylacetate + NADH + H+ (R03300, EC 1.2.1.39). Catalysed by phenylacetaldehyde dehydrogenase: ABTJ_01744.
L-Formylkynurenine <=> Formylanthranilate. L-Formylkynurenine + H2O <=> Formylanthranilate + L-Alanine (R03936, EC 3.7.1.3). Catalysed by kynureninase: ABTJ_01634.
Formylanthranilate <=> Anthranilate. Formylanthranilate + H2O <=> Formate + Anthranilate (R00988, EC 3.5.1.9). Catalysed by arylformamidase: ABTJ_01636.
Anthranilate <=> L-Kynurenine. L-Kynurenine + H2O <=> Anthranilate + L-Alanine (R00987, EC 3.7.1.3). Catalysed by kynureninase: ABTJ_01634.
3-Hydroxyanthranilate <=> Cinnavalininate. 2 3-Hydroxyanthranilate + 4 Oxygen <=> Cinnavalininate + 2 Superoxide + 2 Hydrogen peroxide + 2 H+ (R02670, EC 1.11.1.21, 1.11.1.6). Catalysed by catalase: ABTJ_01774, ABTJ_02285, ABTJ_02352; catalase-peroxidase: ABTJ_03367.
Nicotinate D-ribonucleotide <=> Nicotinate. Nicotinate D-ribonucleotide + Diphosphate + ADP + Orthophosphate <=> Nicotinate + 5-Phospho-alpha-D-ribose 1-diphosphate + ATP + H2O + H+ (R01724, EC 6.3.4.21). Catalysed by nicotinate phosphoribosyltransferase: ABTJ_00097.
Nicotinate <=> Nicotinamide. Nicotinamide + H2O <=> Nicotinate + Ammonia (R01268, EC 3.5.1.19). Catalysed by nicotinamidase/pyrazinamidase: ABTJ_00062.
Nicotinate D-ribonucleotide <=> Deamino-NAD+. Deamino-NAD+ + H2O <=> AMP + Nicotinate D-ribonucleotide (R03004, EC 3.6.1.22, 3.6.1.9). Catalysed by NAD+ diphosphatase: ABTJ_02629; nucleoside triphosphate diphosphatase: ABTJ_03200.
Nicotinate D-ribonucleotide <=> Nicotinate D-ribonucleoside. Nicotinate D-ribonucleotide + H2O <=> Nicotinate D-ribonucleoside + Orthophosphate (R03346, EC 3.1.3.5). Catalysed by 5'-nucleotidase: ABTJ_01913; 5'/3'-nucleotidase: ABTJ_01075.
NAD+ <=> NADP+. ATP + NAD+ <=> ADP + NADP+ (R00104, EC 2.7.1.23). Catalysed by NAD+ kinase: ABTJ_01237.
NAD+ <=> NADP+. NADPH + NAD+ <=> NADP+ + NADH (R00112, EC 1.6.1.1). Catalysed by NAD(P) transhydrogenase: ABTJ_01186.
NAD+ <=> Nicotinamide. NAD+ + Histone N6-acetyl-L-lysine + H2O <=> Nicotinamide + Histone-L-lysine + O-Acetyl-ADP-ribose + H+ (R10633, EC 2.3.1.286). Catalysed by NAD-dependent protein deacetylase/lipoamidase: ABTJ_02131.
NAD+ <=> Nicotinamide. NAD+ + Protein N6-acetyl-L-lysine + H2O <=> Nicotinamide + Protein lysine + O-Acetyl-ADP-ribose + H+ (R10634, EC 2.3.1.286). Catalysed by NAD-dependent protein deacetylase/lipoamidase: ABTJ_02131.
NAD+ <=> NADP+. NADPH + NAD+ + H+ <=> NADP+ + NADH + H+ (R13176, EC 7.1.1.1). Catalysed by proton-translocating NAD(P)+ transhydrogenase subunit alpha: ABTJ_03213, ABTJ_03214; proton-translocating NAD(P)+ transhydrogenase subunit beta: ABTJ_03212.
dGDP <=> dGMP. ATP + dGMP <=> ADP + dGDP (R02090, EC 2.7.4.8). Catalysed by guanylate kinase: ABTJ_00320, ABTJ_p2011.
dCDP <=> dCMP. ATP + dCMP <=> ADP + dCDP (R01665, EC 2.7.4.25). Catalysed by CMP/dCMP kinase: ABTJ_02089.
L-Alanine <=> L-Aspartate. L-Aspartate <=> L-Alanine + CO2 (R00397, EC 4.1.1.12). Catalysed by aspartate 4-decarboxylase: ABTJ_01313.
L-Alanine <=> D-Alanine (R00401, EC 5.1.1.1). Catalysed by alanine racemase: ABTJ_01366, ABTJ_03713.
(1R,6S)-1,6-Dihydroxycyclohexa-2,4-diene-1-carboxylate <=> Benzoate. Benzoate + NADPH + H+ + Oxygen <=> (1R,6S)-1,6-Dihydroxycyclohexa-2,4-diene-1-carboxylate + NADP+ (R05622, EC 1.14.12.10). Catalysed by benzoate/toluate 1,2-dioxygenase subunit alpha: ABTJ_02514; benzoate/toluate 1,2-dioxygenase subunit beta: ABTJ_02515; benzoate/toluate 1,2-dioxygenase reductase component: ABTJ_02516.
4-Guanidinobutanamide <=> 4-Guanidinobutanoate. 4-Guanidinobutanamide + H2O <=> 4-Guanidinobutanoate + Ammonia (R03180, EC 3.5.1.4). Catalysed by amidase: ABTJ_01732.
L-Arginine <=> D-Arginine (R00567, EC 5.1.1.10). Catalysed by amino-acid racemase: ABTJ_01319.
Indole <=> L-Tryptophan. L-Serine + Indole <=> L-Tryptophan + H2O (R00674, EC 4.2.1.20). Catalysed by tryptophan synthase alpha chain: ABTJ_00588; tryptophan synthase beta chain: ABTJ_00583, ABTJ_01980.
3-Dehydroshikimate <=> Shikimate. Shikimate + PQQ <=> 3-Dehydroshikimate + PQQH2 (R02415, EC 1.1.5.8). Catalysed by quinate dehydrogenase (quinone): ABTJ_01718, ABTJ_03085.
Pyridoxal phosphate <=> Pyridoxamine phosphate. Pyridoxamine phosphate + H2O + Oxygen <=> Pyridoxal phosphate + Ammonia + Hydrogen peroxide (R00277, EC 1.4.3.5). Catalysed by pyridoxamine 5'-phosphate oxidase: ABTJ_00165.
D-Glucono-1,5-lactone <=> D-Glucose. D-Glucose + Ubiquinone <=> D-Glucono-1,5-lactone + Ubiquinol (R06620, EC 1.1.5.2). Catalysed by quinoprotein glucose dehydrogenase: ABTJ_00609, ABTJ_01640, ABTJ_01791.
D-Gluconic acid <=> 6-Phospho-D-gluconate. ATP + D-Gluconic acid <=> ADP + 6-Phospho-D-gluconate (R01737, EC 2.7.1.12). Catalysed by gluconokinase: ABTJ_03287.
O-Phospho-L-serine <=> L-Cysteine. O-Phospho-L-serine + Hydrogen sulfide <=> L-Cysteine + Orthophosphate (R07274, EC 2.5.1.47). Catalysed by cysteine synthase: ABTJ_03626.
Thiamine <=> 5-(2-Hydroxyethyl)-4-methylthiazole + 4-Amino-5-hydroxymethyl-2-methylpyrimidine. Thiamine + H2O <=> 4-Amino-5-hydroxymethyl-2-methylpyrimidine + 5-(2-Hydroxyethyl)-4-methylthiazole + H+ (R02133, EC 3.5.99.2). Catalysed by thiaminase (transcriptional activator TenA): ABTJ_00197.
4-Amino-5-aminomethyl-2-methylpyrimidine <=> 4-Amino-5-hydroxymethyl-2-methylpyrimidine. 4-Amino-5-aminomethyl-2-methylpyrimidine + H2O <=> 4-Amino-5-hydroxymethyl-2-methylpyrimidine + Ammonia (R09993, EC 3.5.99.2). Catalysed by thiaminase (transcriptional activator TenA): ABTJ_00197.
Thymine <=> Thymidine. Thymidine + Orthophosphate <=> Thymine + 2-Deoxy-D-ribose 1-phosphate (R01570, EC 2.4.2.2). Catalysed by purine/pyrimidine-nucleoside phosphorylase: ABTJ_03451.
dTTP <=> dTMP. dTTP + H2O <=> dTMP + Diphosphate (R11323, EC 3.6.1.9, 3.6.1.-). Catalysed by nucleoside triphosphate diphosphatase: ABTJ_03200; nucleoside triphosphate pyrophosphatase: ABTJ_00684.
Thymidine <=> dTMP. dTMP + H2O <=> Thymidine + Orthophosphate (R01569, EC 3.1.3.5). Catalysed by 5'-nucleotidase: ABTJ_01913; 5'/3'-nucleotidase: ABTJ_01075.
7,8-Diaminononanoate <=> 8-Amino-7-(carboxyamino)nonanoate. 7,8-Diaminononanoate + CO2 <=> 8-Amino-7-(carboxyamino)nonanoate (R12933, EC 6.3.3.3). Catalysed by dethiobiotin synthetase: ABTJ_03004.
3-Hydroxypimeloyl-CoA <=> 3-Oxopimeloyl-CoA. 3-Hydroxypimeloyl-CoA + NAD+ <=> 3-Oxopimeloyl-CoA + NADH + H+ (R05305, EC 1.1.1.35). Catalysed by 3-hydroxyacyl-CoA dehydrogenase / enoyl-CoA hydratase / 3-hydroxybutyryl-CoA epimerase: ABTJ_00604; 3-hydroxyacyl-CoA dehydrogenase / enoyl-CoA hydratase / 3-hydroxybutyryl-CoA epimerase / enoyl-CoA isomerase: ABTJ_03469.
3-Oxopimeloyl-CoA <=> Glutaryl-CoA. 3-Oxopimeloyl-CoA + CoA <=> Glutaryl-CoA + Acetyl-CoA (R05586, EC 2.3.1.16). Catalysed by acetyl-CoA acyltransferase: ABTJ_03470.
Biotin <=> Biotinyl-5'-AMP. ATP + Biotin <=> Diphosphate + Biotinyl-5'-AMP (R01074, EC 6.3.4.15). Catalysed by BirA family transcriptional regulator, biotin operon repressor / biotin---[acetyl-CoA-carboxylase] ligase: ABTJ_03018.
Biotinyl-5'-AMP <=> Holo-[carboxylase]. Biotinyl-5'-AMP + Apo-[carboxylase] <=> AMP + Holo-[carboxylase] (R05145, EC 6.3.4.15). Catalysed by BirA family transcriptional regulator, biotin operon repressor / biotin---[acetyl-CoA-carboxylase] ligase: ABTJ_03018.
(S)-Allantoin <=> (R)(-)-Allantoin (R03925, EC 5.1.99.3). Catalysed by allantoin racemase: ABTJ_02227.
(S)-Ureidoglycolate <=> Urea. (S)-Ureidoglycolate <=> Glyoxylate + Urea (R00776, EC 4.3.2.3). Catalysed by ureidoglycolate lyase: ABTJ_00123.
Urea <=> Urea-1-carboxylate. ATP + Urea + HCO3- <=> ADP + Orthophosphate + Urea-1-carboxylate (R00774, EC 6.3.4.6). Catalysed by urea/guanidine carboxylase: ABTJ_02426.
Urea-1-carboxylate <=> CO2. Urea-1-carboxylate + H2O <=> 2 CO2 + 2 Ammonia (R00005, EC 3.5.1.54). Catalysed by allophanate hydrolase: ABTJ_02420.
Urea <=> HCO3-. Urea + 2 H2O <=> HCO3- + 2 Ammonia (R13420, EC 3.5.1.5). Catalysed by urease subunit alpha: ABTJ_02797; urease subunit beta: ABTJ_02798; urease subunit gamma: ABTJ_02799.
HCO3- <=> CO2. HCO3- + H+ <=> CO2 + H2O (R10092, EC 4.2.1.1). Catalysed by carbonic anhydrase: ABTJ_00264, ABTJ_02827.
Tetrahydrobiopterin <=> 7,8-Dihydrobiopterin. Tetrahydrobiopterin + NADP+ <=> 7,8-Dihydrobiopterin + NADPH + H+ (R11765, EC 1.5.1.3). Catalysed by dihydrofolate reductase: ABTJ_03317.
O-Acetyl-L-serine <=> S-Sulfo-L-cysteine. O-Acetyl-L-serine + Thiosulfate <=> S-Sulfo-L-cysteine + Acetate (R03132, EC 2.5.1.144). Catalysed by S-sulfo-L-cysteine synthase (O-acetyl-L-serine-dependent): ABTJ_03205.
Tyramine <=> 4-Hydroxyphenylacetaldehyde. Tyramine + H2O + Oxygen <=> 4-Hydroxyphenylacetaldehyde + Ammonia + Hydrogen peroxide (R02382, EC 1.4.3.21). Catalysed by primary-amine oxidase: ABTJ_01742.
L-2,4-Diaminobutanoate <=> 1,3-Diaminopropane. L-2,4-Diaminobutanoate <=> 1,3-Diaminopropane + CO2 (R07650, EC 4.1.1.86). Catalysed by L-2,4-diaminobutyrate decarboxylase: ABTJ_01055.
1,3-Diaminopropane <=> 3-Aminopropanal. 1,3-Diaminopropane + Oxygen + H2O <=> 3-Aminopropanal + Ammonia + Hydrogen peroxide (R03139, EC 1.4.3.21). Catalysed by primary-amine oxidase: ABTJ_01742.
Galactosylceramide <=> Sulfatide. Sulfatide + H2O <=> Galactosylceramide + Sulfate (R04856, EC 3.1.6.1). Catalysed by arylsulfatase: ABTJ_02833.
Reduced FMN <=> FMN. Reduced FMN + NADP+ <=> FMN + NADPH + H+ (R05706, EC 1.5.1.38). Catalysed by FMN reductase: ABTJ_00181.
S-(Hydroxymethyl)glutathione <=> S-Formylglutathione. S-(Hydroxymethyl)glutathione + NAD+ <=> S-Formylglutathione + NADH + H+ (R06983, EC 1.1.1.284). Catalysed by S-(hydroxymethyl)glutathione dehydrogenase / alcohol dehydrogenase: ABTJ_01898, ABTJ_p2068.
S-Formylglutathione <=> Formate. S-Formylglutathione + H2O <=> Formate + Glutathione (R00527, EC 3.1.2.12). Catalysed by S-formylglutathione hydrolase: ABTJ_03130, ABTJ_p2067.
Molybdoenzyme molybdenum cofactor <=> Guanylyl molybdenum cofactor. Molybdoenzyme molybdenum cofactor + GTP <=> Guanylyl molybdenum cofactor + Diphosphate (R11581, EC 2.7.7.77). Catalysed by molybdenum cofactor guanylyltransferase: ABTJ_01583.
Dopamine <=> 3,4-Dihydroxyphenylacetaldehyde. Dopamine + H2O + Oxygen <=> 3,4-Dihydroxyphenylacetaldehyde + Ammonia + Hydrogen peroxide (R04300, EC 1.4.3.21). Catalysed by primary-amine oxidase: ABTJ_01742.
5-Oxoproline <=> L-Glutamate. ATP + 5-Oxoproline + 2 H2O <=> ADP + Orthophosphate + L-Glutamate (R00251, EC 3.5.2.9). Catalysed by 5-oxoprolinase (ATP-hydrolysing) subunit A: ABTJ_02442.
Propanoate <=> Propanoyl-CoA. ATP + Propanoate + CoA <=> AMP + Diphosphate + Propanoyl-CoA (R00925, EC 6.2.1.1). Catalysed by acetyl-CoA synthetase: ABTJ_00176, ABTJ_01396, ABTJ_03706.
Propanoate <=> Propanoyl phosphate. ATP + Propanoate <=> ADP + Propanoyl phosphate (R01353, EC 2.7.2.1). Catalysed by acetate kinase: ABTJ_03291.
myo-Inositol 4-phosphate <=> myo-Inositol. myo-Inositol 4-phosphate + H2O <=> myo-Inositol + Orthophosphate (R01186, EC 3.1.3.25). Catalysed by myo-inositol-1(or 4)-monophosphatase: ABTJ_00386.
4-Aminobutyraldehyde <=> 4-Aminobutanoate. 4-Aminobutyraldehyde + NADP+ + H2O <=> 4-Aminobutanoate + NADPH + H+ (R01986, EC 1.2.1.3). Catalysed by aldehyde dehydrogenase (NAD+): ABTJ_01104.
4-Aminobutyraldehyde <=> 4-Aminobutanoate. 4-Aminobutyraldehyde + NAD+ + H2O <=> 4-Aminobutanoate + NADH + H+ (R02549, EC 1.2.1.3). Catalysed by aldehyde dehydrogenase (NAD+): ABTJ_01104.
N-Methylputrescine <=> 1-Methylpyrrolinium. N-Methylputrescine + Oxygen + H+ <=> 1-Methylpyrrolinium + Hydrogen peroxide + Ammonia (R04027, EC 1.4.3.21). Catalysed by primary-amine oxidase: ABTJ_01742.
Putrescine <=> N-Acetylputrescine. Acetyl-CoA + Putrescine <=> CoA + N-Acetylputrescine (R01154, EC 2.3.1.57). Catalysed by diamine N-acetyltransferase: ABTJ_02079.
5-Hydroxy-N-formylkynurenine <=> 5-Hydroxykynurenine. 5-Hydroxy-N-formylkynurenine + H2O <=> 5-Hydroxykynurenine + Formate (R04911, EC 3.5.1.9). Catalysed by arylformamidase: ABTJ_01636.
3,4-Dihydroxymandelaldehyde <=> 3,4-Dihydroxyphenylethyleneglycol. 3,4-Dihydroxyphenylethyleneglycol + NAD+ <=> 3,4-Dihydroxymandelaldehyde + NADH + H+ (R04880, EC 1.1.1.1). Catalysed by S-(hydroxymethyl)glutathione dehydrogenase / alcohol dehydrogenase: ABTJ_01898, ABTJ_p2068; alcohol dehydrogenase: ABTJ_01445.
L-Glutamate 5-semialdehyde <=> L-Glutamate. L-Glutamate 5-semialdehyde + NAD+ + H2O <=> L-Glutamate + NADH + H+ (R00245, EC 1.2.1.88). Catalysed by RHH-type transcriptional regulator, proline utilization regulon repressor / proline dehydrogenase / delta 1-pyrroline-5-carboxylate dehydrogenase: ABTJ_02134.
3'-Phosphoadenylyl sulfate <=> Adenylyl sulfate. 3'-Phosphoadenylyl sulfate + H2O <=> Adenylyl sulfate + Orthophosphate (R00508, EC 3.1.3.7). Catalysed by 3'(2'), 5'-bisphosphate nucleotidase: ABTJ_02064.
sn-Glycerol 3-phosphate <=> Glycerone phosphate. sn-Glycerol 3-phosphate + NAD+ <=> Glycerone phosphate + NADH + H+ (R00842, EC 1.1.1.94). Catalysed by glycerol-3-phosphate dehydrogenase (NAD(P)+): ABTJ_01260.
sn-Glycerol 3-phosphate <=> Glycerone phosphate. sn-Glycerol 3-phosphate + NADP+ <=> Glycerone phosphate + NADPH + H+ (R00844, EC 1.1.1.94). Catalysed by glycerol-3-phosphate dehydrogenase (NAD(P)+): ABTJ_01260.
sn-Glycerol 3-phosphate <=> Glycerol. ATP + Glycerol <=> ADP + sn-Glycerol 3-phosphate (R00847, EC 2.7.1.30). Catalysed by glycerol kinase: ABTJ_00798.
sn-Glycerol 3-phosphate <=> Glycerone phosphate. sn-Glycerol 3-phosphate + FAD <=> Glycerone phosphate + FADH2 (R00848, EC 1.1.5.3). Catalysed by glycerol-3-phosphate dehydrogenase: ABTJ_00799.
1-Organyl-2-lyso-sn-glycero-3-phosphocholine <=> 1-Radyl-2-acyl-sn-glycero-3-phosphocholine. 1-Radyl-2-acyl-sn-glycero-3-phosphocholine + H2O <=> 1-Organyl-2-lyso-sn-glycero-3-phosphocholine + Carboxylate (R07387, EC 3.1.1.4). Catalysed by phospholipase A1/A2: ABTJ_01679.
1,2-Diacyl-sn-glycerol <=> Phosphatidate. ATP + 1,2-Diacyl-sn-glycerol <=> ADP + Phosphatidate (R02240, EC 2.7.1.107). Catalysed by diacylglycerol kinase (ATP): ABTJ_00806.
Ethanolamine <=> Acetaldehyde. Ethanolamine <=> Acetaldehyde + Ammonia (R00749, EC 4.3.1.7). Catalysed by ethanolamine ammonia-lyase large subunit: ABTJ_01440; ethanolamine ammonia-lyase small subunit: ABTJ_01439.
CDP-diacylglycerol <=> Phosphatidylglycerophosphate. CDP-diacylglycerol + sn-Glycerol 3-phosphate <=> CMP + Phosphatidylglycerophosphate (R01801, EC 2.7.8.5). Catalysed by CDP-diacylglycerol---glycerol-3-phosphate 3-phosphatidyltransferase: ABTJ_03462.
Phosphatidylglycerophosphate <=> Phosphatidylglycerol. Phosphatidylglycerophosphate + H2O <=> Phosphatidylglycerol + Orthophosphate (R02029, EC 3.1.3.27). Catalysed by phosphatidylglycerophosphatase A: ABTJ_00087; phosphatidylglycerophosphatase B: ABTJ_00728.
Cardiolipin <=> Phosphatidylglycerol. Phosphatidylglycerol + Phosphatidylethanolamine <=> Cardiolipin + Ethanolamine (R11062, EC 2.7.8.-). Catalysed by cardiolipin synthase C: ABTJ_00508, ABTJ_01903.
D-Glucose 6-phosphate <=> D-Fructose 6-phosphate (R00771, EC 5.3.1.9). Catalysed by glucose-6-phosphate isomerase: ABTJ_03745.
Glutathione <=> Cys-Gly. Glutathione + H2O <=> Cys-Gly + L-Glutamate (R00494, EC 3.4.19.13). Catalysed by gamma-glutamyltranspeptidase / glutathione hydrolase: ABTJ_02902.
Cys-Gly <=> Glycine + L-Cysteine. Cys-Gly + H2O <=> L-Cysteine + Glycine (R00899, EC 3.4.11.1, 3.4.11.2, 3.4.13.-). Catalysed by leucyl aminopeptidase: ABTJ_03545; aminopeptidase N: ABTJ_01452; dipeptidase D: ABTJ_01246.
